# Nitrogen cycle - Mycobacterium burgundiense
KEGG pathway mbug01310
Organism: Mycobacterium burgundiense (Prokaryotes > Bacteria > Actinomycetota > Mycolicibacterium)
Projected from a reference pathway through KEGG orthologs, so not all of it need apply to this organism.
Only part of this genome's gene assignments is listed here.
Class: Pathway map

Dissimilatory nitrate reduction, nitrate => ammonia (module M00530, complete in this genome):
1) Nitrate => Nitrite. Nitrite + Acceptor + H2O <=> Nitrate + Reduced acceptor (R00798, EC 1.7.99.-). Catalysed by nitrate reductase / nitrite oxidoreductase, alpha subunit: MU0053_001096; nitrate reductase / nitrite oxidoreductase, beta subunit: narH (MU0053_001097); nitrate reductase gamma subunit: narI (MU0053_001099). Alternatively: Nitrate + Hydroquinone <=> Nitrite + Quinone + H2O (R09497, EC 1.7.5.1). Catalysed by nitrate reductase / nitrite oxidoreductase, alpha subunit: MU0053_001096; nitrate reductase / nitrite oxidoreductase, beta subunit: narH; nitrate reductase gamma subunit: narI.
2) Nitrite => Ammonia. Ammonia + 3 NAD+ + 2 H2O <=> Nitrite + 3 NADH + 3 H+ (R00787, EC 1.7.1.15). Catalysed by nitrite reductase (NADH) large subunit: nirB (MU0053_004308); nitrite reductase (NADH) small subunit: nirD (MU0053_004307).

Further reactions:
  Nitric oxide => Nitrous oxide. 2 Nitric oxide + 2 Ferrocytochrome c + 2 H+ <=> Nitrous oxide + 2 Ferricytochrome c + H2O (R00294, EC 1.7.2.5). Catalysed by nitric oxide reductase subunit B: MU0053_004592.

Modules complete in this genome:
  Dissimilatory nitrate reduction, nitrate => ammonia (M00530)
